Lysine biosynthesis in Limosilactobacillus reuteri
Subsystem of Lactobacillus reuteri strain TMW1.656 (Tjmoutinho/Lactobacillus), a genome-scale metabolic model of Limosilactobacillus reuteri. It holds 7 reactions and 6 genes.
The model file names no subsystems; reactions are grouped by the subsystem or pathway that their identifiers have in BiGG, VMH, KEGG or MetaCyc, so a group may be only a fragment of its pathway.

1. N6-Acetyl-LL-2,6-diaminoheptanedioate amidohydrolase (rxn01972_c), EC 3.5.1.47
   H2O + N-acetyl-LL-2,6-diaminopimelate <-> Acetate + LL-2,6-Diaminopimelate  (cytosol)
   Genes: 1598__SBML_DOT[SBML_DOT__peg_._523

2. LL-2,6-Diaminoheptanedioate 2-epimerase (rxn01974_c), EC 5.1.1.7
   LL-2,6-Diaminopimelate <-> meso-2,6-Diaminopimelate  (cytosol)
   Genes: 1598__SBML_DOT[SBML_DOT__peg_._517

3. meso-2,6-diaminoheptanedioate carboxy-lyase (L-lysine-forming) (rxn00313_c), EC 4.1.1.20
   H+ + meso-2,6-Diaminopimelate <-> CO2 + L-Lysine  (cytosol)
   Genes: 1598__SBML_DOT[SBML_DOT__peg_._519 or 1598__SBML_DOT[SBML_DOT__peg_._520

4. UDP-N-acetylmuramoyl-L-alanyl-D-glutamate:(L)-meso-2,6-diaminoheptanedioate gamma-ligase (ADP-forming) (rxn02011_c), EC 6.3.2.13
   ATP + meso-2,6-Diaminopimelate + UDP-N-acetylmuramoyl-L-alanyl-D-glutamate -> ADP + Phosphate + H+ + UDP-N-acetylmuramoyl-L-alanyl-D-gamma-glutamyl-meso-2-6-diaminopimelate  (cytosol)

5. UDP-N-acetylmuramoyl-L-alanyl-D-glutamyl-meso-2,6-diaminoheptanedioate:D-alanyl-D-alanine ligase(ADP-forming) (rxn03164_c), EC 6.3.2.10, 6.3.2.15
   ATP + Ala-Ala + UDP-N-acetylmuramoyl-L-alanyl-D-gamma-glutamyl-meso-2-6-diaminopimelate -> ADP + Phosphate + H+ + UDP-N-acetylmuramoyl-L-alanyl-D-glutamyl-6-carboxy-L-lysyl-D-alanyl- D-alanine  (cytosol)

6. rxn03012 (rxn03012_c), EC 3.5.99.-
   L-2-Amino-6-oxopimelate -> H2O + H+ + tetrahydrodipicolinate  (cytosol)

7. Acetyl-CoA:L-2,3,4,5-tetrahydrodipicolinate N2-acetyltransferase (rxn03030_c), EC 2.3.1.89
   H2O + Acetyl-CoA + tetrahydrodipicolinate <-> CoA + L-2-Acetamido-6-oxopimelate  (cytosol)
   Genes: 1598__SBML_DOT[SBML_DOT__peg_._521 or 1598__SBML_DOT[SBML_DOT__peg_._522

Genes: 1598__SBML_DOT[SBML_DOT__peg_._521, 1598__SBML_DOT[SBML_DOT__peg_._522, 1598__SBML_DOT[SBML_DOT__peg_._517, 1598__SBML_DOT[SBML_DOT__peg_._523, 1598__SBML_DOT[SBML_DOT__peg_._519, 1598__SBML_DOT[SBML_DOT__peg_._520